Alcanivorax-pacificus (paromita98/RECONSTRUCTION-OF-GENOME-SCALE-METABOLIC-MODEL): ricinoleate biosynthesis
Organism: Isoalcanivorax pacificus
6 reactions.

- 2-Lysolecithin + Acyl-CoA → H+ + CoA + Lecithin in the cytosol. Acyl-CoA:1-acyl-sn-glycero-3-phosphocholine O-acyltransferase (EC 2.3.1.23), no gene assigned. KEGG R01318; MetaNetX MNXR106921.
- 1,2-Diacyl-sn-glycerol + CDPcholine → H+ + CMP + Lecithin in the cytosol. CDP-choline:1,2-diacyl-sn-glycerol cholinephosphotransferase (EC 2.7.8.2, 2.7.8.16), no gene assigned. KEGG R01321; MetaNetX MNXR106923.
- Acyl-CoA + 1-Alkyl-sn-glycero-3-phosphocholine → H+ + CoA + 1-Radyl-2-acyl-sn-glycero-3-phosphocholine in the cytosol. Acyl-CoA:1-alkyl-sn-glycero-3-phosphocholine O-acyltransferase (EC 2.3.1.23), no gene assigned. MetaNetX MNXR108170.
- CDPcholine + 1-Alkyl-2-acylglycerol ⇌ H+ + CMP + 1-Radyl-2-acyl-sn-glycero-3-phosphocholine in the cytosol. rxn07266 (EC 2.7.8.2, 2.7.8.16), no gene assigned. MetaNetX MNXR95531.
- CDPcholine + 1-Alkyl-2-acetyl-sn-glycerol ⇌ H+ + CMP + 2-Acetyl-1-alkyl-sn-glycero-3-phosphocholine in the cytosol. CDP-choline:1-alkyl-2-acetylglycerol cholinephosphotransferase (EC 2.7.8.2, 2.7.8.16), no gene assigned. KEGG R04321; MetaNetX MNXR108810.
- 1,2-Diacyl-sn-glycerol + CMP-2-trimethylaminoethylphosphonate ⇌ H+ + CMP + Diacylglyceryl-2-trimethylaminoethylphosphonate in the cytosol. CMP-N-trimethyl-2-aminoethylphosphonate:1,2-diacylglycerol cholinephosphotransferase (EC 2.7.8.2, 2.7.8.16), no gene assigned. KEGG R04922; MetaNetX MNXR109221.